One subsystem of Model Exported from COBRA Toolbox (emilpaulitz/PCM), a genome-scale metabolic model of an organism or community that the file does not name: 5 reactions and 1 gene.

1. phosphatic acid phosphatase, EC 3.1.3.4
   H2O, water [chloroplast] + [GP1001] PA(16:0/16:0) [chloroplastMembrane] => Orthophosphate [chloroplast] + [GL0201] DG(16:0/16:0) [chloroplastMembrane]
   Genes: lcl_OU466858.1_prot_CAH2045950.1_1596
   Evidence: PMID 17652095

2. phosphatic acid phosphatase, EC 3.1.3.4
   H2O, water [chloroplast] + [GP1001] PA(18:1(9Z)/16:0), prokaryotic [chloroplastMembrane] => Orthophosphate [chloroplast] + [GL0201] DG(18:1(9Z)/16:0), prokaryotic [chloroplastMembrane]
   Genes: lcl_OU466858.1_prot_CAH2045950.1_1596
   Evidence: PMID 17652095

3. phosphatic acid phosphatase, EC 3.1.3.4
   H2O, water [chloroplast] + [GP1001] PA(16:0/18:2(9Z,12Z)), eukaryotic [chloroplastMembrane] => Orthophosphate [chloroplast] + [GL0201] DG(16:0/18:2(9Z,12Z)), eukaryotic [chloroplastMembrane]
   Genes: lcl_OU466858.1_prot_CAH2045950.1_1596
   Evidence: PMID 17652095

4. phosphatic acid phosphatase, EC 3.1.3.4
   H2O, water [chloroplast] + [GP1001] PA(18:2(9Z,12Z)/18:2(9Z,12Z)) [chloroplastMembrane] => Orthophosphate [chloroplast] + [GL0201] DG(18:2(9Z,12Z)/18:2(9Z,12Z)) [chloroplastMembrane]
   Genes: lcl_OU466858.1_prot_CAH2045950.1_1596
   Evidence: PMID 17652095

5. phosphatic acid phosphatase, EC 3.1.3.4
   H2O, water [chloroplast] + [GP1001] PA(18:1(9Z)_18:2(9Z,12Z)) [chloroplastMembrane] => Orthophosphate [chloroplast] + [GL0201] DG(18:1(9Z)_18:2(9Z,12Z)) [chloroplastMembrane]
   Genes: lcl_OU466858.1_prot_CAH2045950.1_1596
   Evidence: PMID 17652095

Subsystem: diacylglycerol synthesis, chloroplast